One subsystem of AGORA2 Lactobacillus helveticus R0052, a genome-scale metabolic model of Lactobacillus helveticus R0052, version 2.01: 4 reactions and 6 genes.
Reactions are grouped by the subsystem they have in other AGORA2 strains.

- 4-Aminobutanal + H2O + NAD+ => 4-Aminobutanoate + 2 H+ + NADH in the cytoplasm. Aminobutyraldehyde Dehydrogenase (EC 1.2.1.-, 1.2.1.19, 1.2.1.3), encoded by AADV52_RS04285 or R0052_RS06575.
- Anserine + H2O <=> 3-Methylhistidine + beta-alanine in the cytoplasm. beta-Alanyl-N(pai)-methyl-L-histidine hydrolase, encoded by R0052_RS02285.
- beta-Alanopine + H2O + NAD+ <=> beta-alanine + H+ + NADH + Pyruvate in the cytoplasm. N-(D-1-carboxyethyl)-beta-alanine:NAD+ oxidoreductase(beta-alanine-forming), encoded by R0052_RS06415.
- H2O + N-Acetyl-beta-alanine <=> Acetate + beta-alanine in the cytoplasm. N-Acetyl-beta-alanine amidohydrolase, encoded by R0052_RS08420 or nagA.

Genes: AADV52_RS04285, R0052_RS06575, R0052_RS02285, R0052_RS06415, R0052_RS08420, nagA

Subsystem: Beta-alanine metabolism